Glyoxylate and dicarboxylate metabolism - Wolbachia endosymbiont of Corcyra cephalonica
KEGG pathway wee00630
Organism: Wolbachia endosymbiont of Corcyra cephalonica (Prokaryotes > Bacteria > Alphaproteobacteria > Wolbachia)
Genes are placed on KEGG's reference pathway by orthology. The organism may not use every step.
Class: Metabolism > Carbohydrate metabolism

Glyoxylate cycle (module M00012, partly present)
1) Acetyl-CoA + Oxaloacetate <=> Citrate. Citrate + CoA <=> Acetyl-CoA + H2O + Oxaloacetate (R00351, EC 2.3.3.1). Catalysed by citrate synthase: LOK48_03240.
2) Citrate <=> cis-Aconitate. Citrate <=> cis-Aconitate + H2O (R01325, EC 4.2.1.3). Catalysed by aconitate hydratase: acnA (LOK48_05505).
3) cis-Aconitate <=> Isocitrate. Isocitrate <=> cis-Aconitate + H2O (R01900, EC 4.2.1.3). Catalysed by aconitate hydratase: acnA.
4) Isocitrate => Glyoxylate. Reaction R00479. No gene is listed for this step.
5) Acetyl-CoA + Glyoxylate => (S)-Malate. Reaction R00472 or R00473 then R10612. No gene is listed for this step.
6) (S)-Malate <=> Oxaloacetate. (S)-Malate + NAD+ <=> Oxaloacetate + NADH + H+ (R00342, EC 1.1.1.37). Catalysed by malate dehydrogenase: mdh (LOK48_05150).

Further reactions
* Propanoyl-CoA => (S)-Methylmalonyl-CoA. ATP + Propanoyl-CoA + HCO3- <=> ADP + Orthophosphate + (S)-Methylmalonyl-CoA (R01859, EC 6.4.1.3). Catalysed by propionyl-CoA carboxylase alpha subunit: LOK48_04415; propionyl-CoA carboxylase beta subunit: LOK48_04985.
* 2-Phosphoglycolate => Glycolate. 2-Phosphoglycolate + H2O <=> Glycolate + Orthophosphate (R01334, EC 3.1.3.18). Catalysed by phosphoglycolate phosphatase: LOK48_00985.
* Glycine => L-Serine. 5,10-Methylenetetrahydrofolate + Glycine + H2O <=> Tetrahydrofolate + L-Serine (R00945, EC 2.1.2.1). Catalysed by glycine hydroxymethyltransferase: LOK48_03485.
* Glycine => Ammonia. Glycine + Tetrahydrofolate + NAD+ <=> 5,10-Methylenetetrahydrofolate + Ammonia + CO2 + NADH + H+ (R01221, EC 1.4.1.27). Catalysed by dihydrolipoyl dehydrogenase: lpdA (LOK48_00190), lpdA (LOK48_04955).
* L-Glutamate => L-Glutamine. ATP + L-Glutamate + Ammonia <=> ADP + Orthophosphate + L-Glutamine (R00253, EC 6.3.1.2). Catalysed by glutamine synthetase: LOK48_06515.

Compounds on the reference map, across all species
Oxygen; CO2; Ammonia; Pyruvate; Acetyl-CoA; L-Glutamate; 2-Oxoglutarate; Hydrogen peroxide; Acetate; Oxaloacetate; Glycine; Succinate; Glyoxylate; Formate; L-Glutamine; L-Serine; Succinyl-CoA; Propanoyl-CoA; Glycerone phosphate; Butanoyl-CoA; (S)-Malate; Citrate; Glycolate; Hydroxypyruvate; 3-Phospho-D-glycerate; Oxalate; D-Glycerate; Glycolaldehyde; Isocitrate; Oxalyl-CoA; Acetoacetyl-CoA; cis-Aconitate; meso-Tartaric acid; 2-Phospho-D-glycerate; (S)-Methylmalonyl-CoA; Formyl-CoA; Crotonoyl-CoA; Pentanoyl-CoA; (R,R)-Tartaric acid; Dihydroxyfumarate; 2-Phosphoglycolate; 4-Hydroxy-2-oxoglutarate; 2-Hydroxy-3-oxopropanoate; D-Ribulose 1,5-bisphosphate; (R)-Methylmalonyl-CoA; Ethylene glycol; Mesaconate; 3-Ethylmalate; 3-Oxalomalate; 3-Propylmalate; Formyl phosphate; 2-Hydroxy-3-oxoadipate; 2-Hydroxy-3-oxosuccinate; trans-2,3-Epoxysuccinate; (R)-3-Hydroxybutanoyl-CoA; L-threo-3-Methylaspartate; L-Malyl-CoA; L-erythro-3-Methylmalyl-CoA; 2-Methylfumaryl-CoA; N-Formylderivatives; (2S)-Ethylmalonyl-CoA; (2S)-Methylsuccinyl-CoA; (2R)-Ethylmalonyl-CoA; D-Ribulose 1-phosphate

Related pathways
* Glycolysis / Gluconeogenesis; Citrate cycle (TCA cycle); Pentose phosphate pathway; Purine metabolism; Alanine, aspartate and glutamate metabolism; Glycine, serine and threonine metabolism; Pyruvate metabolism; Carbon fixation by Calvin cycle; Vitamin B6 metabolism; Nitrogen metabolism
